KBase model GCF_000009365.1: Fatty acid elongation
Organism: Alcanivorax borkumensis SK2
18 reactions and 13 genes.
The model file names no subsystems; reactions are grouped by the subsystem or pathway that their identifiers have in BiGG, VMH, KEGG or MetaCyc, so a group may be only a fragment of its pathway.

- NAD + (S)-3-Hydroxyhexadecanoyl-CoA <-> NADH + H+ + 3-Oxopalmitoyl-CoA in the cytosol. (S)-3-Hydroxyhexadecanoyl-CoA:NAD+ oxidoreductase (EC 1.1.1.211, 1.1.1.35), encoded by ABO_RS08555 and ABO_RS08120.
- Acetyl-CoA + Myristoyl-CoA <-> CoA + 3-Oxopalmitoyl-CoA in the cytosol. myristoyl-CoA:acetylCoA C-myristoyltransferase (EC 2.3.1.155, 2.3.1.16), encoded by ABO_RS08560 and ABO_RS08850 and ABO_RS12540 and ABO_RS08125 and ABO_RS03345 and ABO_RS01285.
- Acetyl-CoA + Hexanoyl-CoA <-> CoA + 3-Oxooctanoyl-CoA in the cytosol. Hexanoyl-CoA:acetyl-CoA C-acyltransferase (EC 2.3.1.16), encoded by ABO_RS12540 and ABO_RS08560 and ABO_RS08850 and ABO_RS08125 and ABO_RS03345 and ABO_RS01285.
- NAD + (S)-Hydroxyoctanoyl-CoA <-> NADH + H+ + 3-Oxooctanoyl-CoA in the cytosol. (S)-Hydroxyoctanoyl-CoA:NAD+ oxidoreductase (EC 1.1.1.211, 1.1.1.35), encoded by ABO_RS08555 and ABO_RS08120.
- (S)-Hydroxydecanoyl-CoA <-> H2O + (2E)-Decenoyl-CoA in the cytosol. (S)-Hydroxydecanoyl-CoA hydro-lyase (EC 4.2.1.17, 4.2.1.74), encoded by ABO_RS08555 and ABO_RS00745 and ABO_RS08520 and ABO_RS12485 and ABO_RS02735.
- (S)-3-Hydroxydodecanoyl-CoA <-> H2O + (2E)-Dodecenoyl-CoA in the cytosol. (S)-3-Hydroxydodecanoyl-CoA hydro-lyase (EC 4.2.1.17, 4.2.1.74), encoded by ABO_RS08555 and ABO_RS00745 and ABO_RS08520 and ABO_RS12485 and ABO_RS02735.
- NAD + (S)-3-Hydroxytetradecanoyl-CoA <-> NADH + H+ + 3-Oxotetradecanoyl-CoA in the cytosol. (S)-3-Hydroxytetradecanoyl-CoA:NAD+ oxidoreductase (EC 1.1.1.211, 1.1.1.35), encoded by ABO_RS08555 and ABO_RS08120.
- Acetyl-CoA + Lauroyl-CoA <-> CoA + 3-Oxotetradecanoyl-CoA in the cytosol. Lauroyl-CoA:acetyl-CoA C-acyltransferase (EC 2.3.1.16), encoded by ABO_RS08560 and ABO_RS08850 and ABO_RS12540 and ABO_RS08125 and ABO_RS03345 and ABO_RS01285.
- (S)-3-Hydroxyhexadecanoyl-CoA <-> H2O + (2E)-Hexadecenoyl-CoA in the cytosol. (S)-3-Hydroxyhexadecanoyl-CoA hydro-lyase (EC 4.2.1.17, 4.2.1.74), encoded by ABO_RS08555 and ABO_RS00745 and ABO_RS08520 and ABO_RS12485 and ABO_RS02735.
- NAD + (S)-Hydroxydecanoyl-CoA <-> NADH + H+ + 3-Oxodecanoyl-CoA in the cytosol. (S)-Hydroxydecanoyl-CoA:NAD+ oxidoreductase (EC 1.1.1.211, 1.1.1.35), encoded by ABO_RS08555 and ABO_RS08120.
- Acetyl-CoA + Octanoyl-CoA <-> CoA + 3-Oxodecanoyl-CoA in the cytosol. Octanoyl-CoA:acetyl-CoA C-acyltransferase (EC 2.3.1.16), encoded by ABO_RS08560 and ABO_RS08850 and ABO_RS12540 and ABO_RS08125 and ABO_RS03345 and ABO_RS01285.
- (S)-Hydroxyoctanoyl-CoA <-> H2O + (2E)-Octenoyl-CoA in the cytosol. (S)-Hydroxyoctanoyl-CoA hydro-lyase (EC 4.2.1.17, 4.2.1.74), encoded by ABO_RS08555 and ABO_RS00745 and ABO_RS08520 and ABO_RS12485 and ABO_RS02735.
- Acetyl-CoA + Decanoyl-CoA <-> CoA + 3-Oxododecanoyl-CoA in the cytosol. Decanoyl-CoA:acetyl-CoA C-acyltransferase (EC 2.3.1.16), encoded by ABO_RS08560 and ABO_RS08850 and ABO_RS12540 and ABO_RS08125 and ABO_RS03345 and ABO_RS01285.
- NAD + (S)-3-Hydroxydodecanoyl-CoA <-> NADH + H+ + 3-Oxododecanoyl-CoA in the cytosol. (S)-3-Hydroxydodecanoyl-CoA:NAD+ oxidoreductase (EC 1.1.1.211, 1.1.1.35), encoded by ABO_RS08555 and ABO_RS08120.
- NAD + (S)-Hydroxyhexanoyl-CoA <-> NADH + H+ + 3-Oxohexanoyl-CoA in the cytosol. (S)-Hydroxyhexanoyl-CoA:NAD+ oxidoreductase (EC 1.1.1.211, 1.1.1.35), encoded by ABO_RS08555 and ABO_RS08120.
- Acetyl-CoA + Butyryl-CoA <-> CoA + 3-Oxohexanoyl-CoA in the cytosol. butanoyl-CoA:acetyl-CoA C-butanoyltransferase (EC 2.3.1.16, 2.3.1.9), encoded by (ABO_RS08560 and ABO_RS12540 and ABO_RS08850 and ABO_RS08125 and ABO_RS03345 and ABO_RS01285) or (ABO_RS08560 and ABO_RS08850 and ABO_RS08125 and ABO_RS05080 and ABO_RS03345 and ABO_RS01285).
- (S)-3-Hydroxytetradecanoyl-CoA <-> H2O + (2E)-Tetradecenoyl-CoA in the cytosol. (S)-3-Hydroxytetradecanoyl-CoA hydro-lyase (EC 4.2.1.17, 4.2.1.74), encoded by ABO_RS08555 and ABO_RS00745 and ABO_RS08520 and ABO_RS12485 and ABO_RS02735.
- (S)-Hydroxyhexanoyl-CoA -> H2O + (2E)-Hexenoyl-CoA in the cytosol. (S)-Hydroxyhexanoyl-CoA hydro-lyase (EC 4.2.1.-, 4.2.1.17, 4.2.1.74), no gene assigned.